One subsystem of AGORA2 Escherichia coli PA3, a genome-scale metabolic model of Escherichia coli PA3, version 2.01: 1129 reactions (part 4 of 6).

- ATP [cytosol] + Glycyl-L-aspartate [periplasm] + H2O [cytosol] => ADP [cytosol] + Glycyl-L-aspartate [cytosol] + H+ [cytosol] + phosphate [cytosol]. Glycyl-L-aspartate transport via ABC system, periplasmatic, no gene assigned.
- glycine betaine [extracellular space] <=> glycine betaine [periplasm]. glycine betaine diffusion extracellular to periplasm, no gene assigned.
- ATP [cytosol] + glycine betaine [periplasm] + H2O [cytosol] => ADP [cytosol] + glycine betaine [cytosol] + H+ [cytosol] + phosphate [cytosol]. Glycine betaine transport via ABC system, periplasmatic, no gene assigned.
- glycine betaine [periplasm] + H+ [periplasm] <=> glycine betaine [cytosol] + H+ [cytosol]. Glycine betaine transport via proton symport, reversible, periplasmatic, no gene assigned.
- Glycerol 3-phosphate [extracellular space] <=> Glycerol 3-phosphate [periplasm]. Glycerol 3-phosphate diffusion extracellular to periplasm, no gene assigned.
- ATP [cytosol] + Glycerol 3-phosphate [periplasm] + H2O [cytosol] => ADP [cytosol] + Glycerol 3-phosphate [cytosol] + H+ [cytosol] + phosphate [cytosol]. sn-Glycerol 3-phosphate transport via ABC system, periplasmatic (EC 3.6.3.20), no gene assigned.
- Glycerol 3-phosphate [periplasm] + H+ [periplasm] => Glycerol 3-phosphate [cytosol] + H+ [cytosol]. glycerol-3-phosphate transport in via proton symport irreversible, periplasmatic, no gene assigned.
- Gly-Cys [extracellular space] <=> Gly-Cys [periplasm]. Gly-Cys diffusion extracellular to periplasm, no gene assigned.
- ATP [cytosol] + Gly-Cys [periplasm] + H2O [cytosol] => ADP [cytosol] + Gly-Cys [cytosol] + H+ [cytosol] + phosphate [cytosol]. Gly-Cys ABC transporter, periplasmatic, no gene assigned.
- Glycerol [extracellular space] <=> Glycerol [periplasm]. Glycerol diffusion extracellular to periplasm, no gene assigned.
- Glycerol [cytosol] <=> Glycerol [periplasm]. Glycerol Transport via Channel, periplasmatic, no gene assigned.
- Glycyl-L-glutamine [extracellular space] <=> Glycyl-L-glutamine [periplasm]. Glycyl-L-glutamine diffusion extracellular to periplasm, no gene assigned.
- ATP [cytosol] + Glycyl-L-glutamine [periplasm] + H2O [cytosol] => ADP [cytosol] + Glycyl-L-glutamine [cytosol] + H+ [cytosol] + phosphate [cytosol]. Glycyl-L-glutamine transport via ABC system, periplasmatic, no gene assigned.
- Glycyl-L-glutamate [extracellular space] <=> Glycyl-L-glutamate [periplasm]. Glycyl-L-glutamate diffusion extracellular to periplasm, no gene assigned.
- ATP [cytosol] + Glycyl-L-glutamate [periplasm] + H2O [cytosol] => ADP [cytosol] + Glycyl-L-glutamate [cytosol] + H+ [cytosol] + phosphate [cytosol]. Glycyl-L-glutamate transport via ABC system, periplasmatic, no gene assigned.
- Glycylleucine [extracellular space] <=> Glycylleucine [periplasm]. Glycylleucine diffusion extracellular to periplasm, no gene assigned.
- Glycylleucine [periplasm] + H+ [periplasm] => Glycylleucine [cytosol] + H+ [cytosol]. Transport of Glycylleucine by the Apical Pept1 Amino Acid Transporters, periplasmatic, no gene assigned.
- Glycyl-L-methionine [extracellular space] <=> Glycyl-L-methionine [periplasm]. Glycyl-L-methionine diffusion extracellular to periplasm, no gene assigned.
- ATP [cytosol] + Glycyl-L-methionine [periplasm] + H2O [cytosol] => ADP [cytosol] + Glycyl-L-methionine [cytosol] + H+ [cytosol] + phosphate [cytosol]. Glycyl-L-methionine transport via ABC system, periplasmatic, no gene assigned.
- Glycylphenylalanine [extracellular space] <=> Glycylphenylalanine [periplasm]. Glycylphenylalanine diffusion extracellular to periplasm, no gene assigned.
- ATP [cytosol] + Glycylphenylalanine [periplasm] + H2O [cytosol] => ADP [cytosol] + Glycylphenylalanine [cytosol] + H+ [cytosol] + phosphate [cytosol]. Glycyl-L-phenylalanine transport via ABC system, periplasmatic, no gene assigned.
- Glycylproline [extracellular space] <=> Glycylproline [periplasm]. Glycylproline diffusion extracellular to periplasm, no gene assigned.
- ATP [cytosol] + Glycylproline [periplasm] + H2O [cytosol] => ADP [cytosol] + Glycylproline [cytosol] + H+ [cytosol] + phosphate [cytosol]. Glycyl-L-proline transport via ABC system, periplasmatic, no gene assigned.
- Glycyl-L-tyrosine [extracellular space] <=> Glycyl-L-tyrosine [periplasm]. Glycyl-L-tyrosine diffusion extracellular to periplasm, no gene assigned.
- ATP [cytosol] + Glycyl-L-tyrosine [periplasm] + H2O [cytosol] => ADP [cytosol] + Glycyl-L-tyrosine [cytosol] + H+ [cytosol] + phosphate [cytosol]. Glycyl-L-tyrosine transport via ABC system, periplasmatic, no gene assigned.
- Glycine [extracellular space] <=> Glycine [periplasm]. Glycine diffusion extracellular to periplasm, no gene assigned.
- Glycine [periplasm] + H+ [periplasm] <=> Glycine [cytosol] + H+ [cytosol]. Glycine Reversible Transport via Proton Symport, periplasmatic, no gene assigned.
- Gemfibrozil 1-O-Beta-Glucuronide [extracellular space] <=> Gemfibrozil 1-O-Beta-Glucuronide [periplasm]. Gemfibrozil 1-O-Beta-Glucuronide diffusion extracellular to periplasm, no gene assigned.
- Gemfibrozil 1-O-Beta-Glucuronide [periplasm] + H+ [periplasm] => Gemfibrozil 1-O-Beta-Glucuronide [cytosol] + H+ [cytosol]. Glucuronate transport in via proton symport Gemfibrozil 1-O-Beta-Glucuronide, periplasmatic, no gene assigned.
- M3 Glucuronide [extracellular space] <=> M3 Glucuronide [periplasm]. M3 Glucuronide diffusion extracellular to periplasm, no gene assigned.
- M3 Glucuronide [periplasm] + H+ [periplasm] => M3 Glucuronide [cytosol] + H+ [cytosol]. Glucuronate transport in via proton symport M3 Glucuronide, periplasmatic, no gene assigned.
- Gemfibrozil M3 (Benzoic Acid Metabolite) [cytosol] => Gemfibrozil M3 (Benzoic Acid Metabolite) [periplasm]. beta-glucuronidase reaction product export Gemfibrozil M3 (Benzoic Acid Metabolite), periplasmatic, no gene assigned.
- Gemfibrozil M3 (Benzoic Acid Metabolite) [extracellular space] <=> Gemfibrozil M3 (Benzoic Acid Metabolite) [periplasm]. Gemfibrozil M3 (Benzoic Acid Metabolite) diffusion extracellular to periplasm, no gene assigned.
- M2 Glucuronide [extracellular space] <=> M2 Glucuronide [periplasm]. M2 Glucuronide diffusion extracellular to periplasm, no gene assigned.
- M2 Glucuronide [periplasm] + H+ [periplasm] => M2 Glucuronide [cytosol] + H+ [cytosol]. Glucuronate transport in via proton symport M2 Glucuronide, periplasmatic, no gene assigned.
- Gemfibrozil M2 (Benzyl Alcohol Metabolite) [cytosol] => Gemfibrozil M2 (Benzyl Alcohol Metabolite) [periplasm]. beta-glucuronidase reaction product export Gemfibrozil M2 (Benzyl Alcohol Metabolite), periplasmatic, no gene assigned.
- Gemfibrozil M2 (Benzyl Alcohol Metabolite) [extracellular space] <=> Gemfibrozil M2 (Benzyl Alcohol Metabolite) [periplasm]. Gemfibrozil M2 (Benzyl Alcohol Metabolite) diffusion extracellular to periplasm, no gene assigned.
- M1 Glucuronide [extracellular space] <=> M1 Glucuronide [periplasm]. M1 Glucuronide diffusion extracellular to periplasm, no gene assigned.
- M1 Glucuronide [periplasm] + H+ [periplasm] => M1 Glucuronide [cytosol] + H+ [cytosol]. Glucuronate transport in via proton symport M1 Glucuronide, periplasmatic, no gene assigned.
- Gemfibrozil M1 (4-Ring Hydroxylated Metabolite) [cytosol] => Gemfibrozil M1 (4-Ring Hydroxylated Metabolite) [periplasm]. beta-glucuronidase reaction product export Gemfibrozil M1 (4-Ring Hydroxylated Metabolite), periplasmatic, no gene assigned.
- Gemfibrozil M1 (4-Ring Hydroxylated Metabolite) [extracellular space] <=> Gemfibrozil M1 (4-Ring Hydroxylated Metabolite) [periplasm]. Gemfibrozil M1 (4-Ring Hydroxylated Metabolite) diffusion extracellular to periplasm, no gene assigned.
- Gemfibrozil [cytosol] => Gemfibrozil [periplasm]. beta-glucuronidase reaction product export Gemfibrozil, periplasmatic, no gene assigned.
- Gemfibrozil [extracellular space] <=> Gemfibrozil [periplasm]. Gemfibrozil diffusion extracellular to periplasm, no gene assigned.
- Guanosine [extracellular space] <=> Guanosine [periplasm]. Guanosine diffusion extracellular to periplasm, no gene assigned.
- Guanosine [periplasm] + H+ [periplasm] <=> Guanosine [cytosol] + H+ [cytosol]. Guanosine Transport in via Proton Symport Reversible, periplasmatic, no gene assigned.
- glucuronide-thiomethyl-acetaminophen conjugate [extracellular space] <=> glucuronide-thiomethyl-acetaminophen conjugate [periplasm]. glucuronide-thiomethyl-acetaminophen conjugate diffusion extracellular to periplasm, no gene assigned.
- glucuronide-thiomethyl-acetaminophen conjugate [periplasm] + H+ [periplasm] => glucuronide-thiomethyl-acetaminophen conjugate [cytosol] + H+ [cytosol]. Glucuronate transport in via proton symport glucuronide-thiomethyl-acetaminophen conjugate, periplasmatic, no gene assigned.
- H2O [extracellular space] <=> H2O [periplasm]. Water diffusion extracellular to periplasm, no gene assigned.
- H2O [periplasm] <=> H2O [cytosol]. H2O Transport via Diffusion, periplasmatic, no gene assigned.
- Hydrogen [cytosol] <=> Hydrogen [periplasm]. hydrogen transport, periplasmatic, no gene assigned.
- Hydrogen [extracellular space] <=> Hydrogen [periplasm]. Hydrogen diffusion extracellular to periplasm, no gene assigned.
- Hexadecanoate (n-C16:0) [extracellular space] <=> Hexadecanoate (n-C16:0) [periplasm]. Hexadecanoate (n-C16:0) diffusion extracellular to periplasm, no gene assigned.
- H+ [periplasm] + Hexadecanoate (n-C16:0) [periplasm] => H+ [cytosol] + Hexadecanoate (n-C16:0) [cytosol]. Hexadecanoate transport via proton symport, periplasmatic, no gene assigned.
- hexanesulfonate [extracellular space] <=> hexanesulfonate [periplasm]. hexanesulfonate diffusion extracellular to periplasm, no gene assigned.
- ATP [cytosol] + H2O [cytosol] + hexanesulfonate [periplasm] => ADP [cytosol] + H+ [cytosol] + hexanesulfonate [cytosol] + phosphate [cytosol]. hexanesulfonate transport via ABC system, periplasmatic, no gene assigned.
- ATP [cytosol] + H2O [cytosol] + Hg2+ [cytosol] => ADP [cytosol] + H+ [cytosol] + Hg2+ [periplasm] + phosphate [cytosol]. Mercury (Hg+2) ABC transporter, periplasmatic, no gene assigned.
- Hg2+ [extracellular space] <=> Hg2+ [periplasm]. Hg2+ diffusion extracellular to periplasm, no gene assigned.
- L-histidine [extracellular space] <=> L-histidine [periplasm]. L-histidine diffusion extracellular to periplasm, no gene assigned.
- L-histidine [cytosol] <=> L-histidine [periplasm]. Transport of L-Histidine by Y+ Transporter, periplasmatic, no gene assigned.
- ATP [cytosol] + H2O [cytosol] + L-histidine [periplasm] => ADP [cytosol] + H+ [cytosol] + L-histidine [cytosol] + phosphate [cytosol]. L-histidine transport via ABC system, periplasmatic (EC 3.6.3.21), no gene assigned.
- H+ [periplasm] + L-histidine [periplasm] => H+ [cytosol] + L-histidine [cytosol]. L histidine transport in via proton symport, periplasmatic, no gene assigned.
- Hesperetin 3,7-Diglucuronide [extracellular space] <=> Hesperetin 3,7-Diglucuronide [periplasm]. Hesperetin 3,7-Diglucuronide diffusion extracellular to periplasm, no gene assigned.
- H+ [periplasm] + Hesperetin 3,7-Diglucuronide [periplasm] => H+ [cytosol] + Hesperetin 3,7-Diglucuronide [cytosol]. Glucuronate transport in via proton symport Hesperetin 3 7-Diglucuronide, periplasmatic, no gene assigned.
- Hesperetin 3-O-Glucuronide 7-Sulfate [extracellular space] <=> Hesperetin 3-O-Glucuronide 7-Sulfate [periplasm]. Hesperetin 3-O-Glucuronide 7-Sulfate diffusion extracellular to periplasm, no gene assigned.
- H+ [periplasm] + Hesperetin 3-O-Glucuronide 7-Sulfate [periplasm] => H+ [cytosol] + Hesperetin 3-O-Glucuronide 7-Sulfate [cytosol]. Glucuronate transport in via proton symport Hesperetin 3-O-Glucuronide 7-Sulfate, periplasmatic, no gene assigned.
- Hesperetin 3-O-Glucuronide (Aglycone Of Hesperidin) [extracellular space] <=> Hesperetin 3-O-Glucuronide (Aglycone Of Hesperidin) [periplasm]. Hesperetin 3-O-Glucuronide (Aglycone Of Hesperidin) diffusion extracellular to periplasm, no gene assigned.
- H+ [periplasm] + Hesperetin 3-O-Glucuronide (Aglycone Of Hesperidin) [periplasm] => H+ [cytosol] + Hesperetin 3-O-Glucuronide (Aglycone Of Hesperidin) [cytosol]. Glucuronate transport in via proton symport Hesperetin 3-O-Glucuronide (Aglycone Of Hesperidin), periplasmatic, no gene assigned.
- Hesperetin 3-O-Glucuronide (Aglycone Of Hesperidin) [cytosol] => Hesperetin 3-O-Glucuronide (Aglycone Of Hesperidin) [periplasm]. beta-glucuronidase reaction product export Hesperetin 3-O-Glucuronide (Aglycone Of Hesperidin), periplasmatic, no gene assigned.
- Hesperetin 3-O-Sulfate [cytosol] => Hesperetin 3-O-Sulfate [periplasm]. beta-glucuronidase reaction product export Hesperetin 3-O-Sulfate, periplasmatic, no gene assigned.
- Hesperetin 3-O-Sulfate [extracellular space] <=> Hesperetin 3-O-Sulfate [periplasm]. Hesperetin 3-O-Sulfate diffusion extracellular to periplasm, no gene assigned.
- Hesperetin 7-O-Glucuronide 3-Sulfate [extracellular space] <=> Hesperetin 7-O-Glucuronide 3-Sulfate [periplasm]. Hesperetin 7-O-Glucuronide 3-Sulfate diffusion extracellular to periplasm, no gene assigned.
- H+ [periplasm] + Hesperetin 7-O-Glucuronide 3-Sulfate [periplasm] => H+ [cytosol] + Hesperetin 7-O-Glucuronide 3-Sulfate [cytosol]. Glucuronate transport in via proton symport Hesperetin 7-O-Glucuronide 3-Sulfate, periplasmatic, no gene assigned.
- Hesperetin 7-O-Glucuronide (Aglycone Of Hesperidin) [extracellular space] <=> Hesperetin 7-O-Glucuronide (Aglycone Of Hesperidin) [periplasm]. Hesperetin 7-O-Glucuronide (Aglycone Of Hesperidin) diffusion extracellular to periplasm, no gene assigned.
- H+ [periplasm] + Hesperetin 7-O-Glucuronide (Aglycone Of Hesperidin) [periplasm] => H+ [cytosol] + Hesperetin 7-O-Glucuronide (Aglycone Of Hesperidin) [cytosol]. Glucuronate transport in via proton symport Hesperetin 7-O-Glucuronide (Aglycone Of Hesperidin), periplasmatic, no gene assigned.
- Hesperetin 7-O-Glucuronide (Aglycone Of Hesperidin) [cytosol] => Hesperetin 7-O-Glucuronide (Aglycone Of Hesperidin) [periplasm]. beta-glucuronidase reaction product export Hesperetin 7-O-Glucuronide (Aglycone Of Hesperidin), periplasmatic, no gene assigned.
- Hesperetin 7-O-Sulfate [cytosol] => Hesperetin 7-O-Sulfate [periplasm]. beta-glucuronidase reaction product export Hesperetin 7-O-Sulfate, periplasmatic, no gene assigned.
- Hesperetin 7-O-Sulfate [extracellular space] <=> Hesperetin 7-O-Sulfate [periplasm]. Hesperetin 7-O-Sulfate diffusion extracellular to periplasm, no gene assigned.
- Hesperetin [cytosol] => Hesperetin [periplasm]. beta-glucuronidase reaction product export Hesperetin, periplasmatic, no gene assigned.
- Hesperetin [extracellular space] <=> Hesperetin [periplasm]. Hesperetin diffusion extracellular to periplasm, no gene assigned.
- Hypoxanthine [extracellular space] <=> Hypoxanthine [periplasm]. Hypoxanthine diffusion extracellular to periplasm, no gene assigned.
- Hypoxanthine [periplasm] => Hypoxanthine [cytosol]. Hypoxanthine transport irreversible, periplasmatic, no gene assigned.
- H+ [extracellular space] <=> H+ [periplasm]. proton diffusion extracellular to periplasm, no gene assigned.
- ibuprofen acyl glucuronide [extracellular space] <=> ibuprofen acyl glucuronide [periplasm]. ibuprofen acyl glucuronide diffusion extracellular to periplasm, no gene assigned.
- H+ [periplasm] + ibuprofen acyl glucuronide [periplasm] => H+ [cytosol] + ibuprofen acyl glucuronide [cytosol]. Glucuronate transport in via proton symport ibuprofen acyl glucuronide, periplasmatic, no gene assigned.
- ibuprofen-S [cytosol] => ibuprofen-S [periplasm]. beta-glucuronidase reaction product export ibuprofen-S, periplasmatic, no gene assigned.
- ibuprofen-S [extracellular space] <=> ibuprofen-S [periplasm]. ibuprofen-S diffusion extracellular to periplasm, no gene assigned.
- L-Idonate [extracellular space] <=> L-Idonate [periplasm]. L-Idonate diffusion extracellular to periplasm, no gene assigned.
- H+ [periplasm] + L-Idonate [periplasm] <=> H+ [cytosol] + L-Idonate [cytosol]. L-idonate transport via proton symport, reversible, periplasmatic (EC 3.6.3), no gene assigned.
- L-isoleucine [extracellular space] <=> L-isoleucine [periplasm]. L-isoleucine diffusion extracellular to periplasm, no gene assigned.
- ATP [cytosol] + H2O [cytosol] + L-isoleucine [periplasm] => ADP [cytosol] + H+ [cytosol] + L-isoleucine [cytosol] + phosphate [cytosol]. L-isoleucine transport via ABC system, periplasmatic, no gene assigned.
- H+ [periplasm] + L-isoleucine [periplasm] <=> H+ [cytosol] + L-isoleucine [cytosol]. L-isoleucine reversible transport via proton symport, periplasmatic, no gene assigned.
- Indomethacin Glucuronide [extracellular space] <=> Indomethacin Glucuronide [periplasm]. Indomethacin Glucuronide diffusion extracellular to periplasm, no gene assigned.
- H+ [periplasm] + Indomethacin Glucuronide [periplasm] => H+ [cytosol] + Indomethacin Glucuronide [cytosol]. Glucuronate transport in via proton symport Indomethacin Glucuronide, periplasmatic, no gene assigned.
- Indomethacin [cytosol] => Indomethacin [periplasm]. beta-glucuronidase reaction product export Indomethacin, periplasmatic, no gene assigned.
- Indomethacin [extracellular space] <=> Indomethacin [periplasm]. Indomethacin diffusion extracellular to periplasm, no gene assigned.
- indole-3-acetate [extracellular space] <=> indole-3-acetate [periplasm]. indole-3-acetate diffusion extracellular to periplasm, no gene assigned.
- H+ [periplasm] + indole-3-acetate [periplasm] <=> H+ [cytosol] + indole-3-acetate [cytosol]. Indole-3-acetate transport in via proton symport reversible, periplasmatic, no gene assigned.
- Indole [extracellular space] <=> Indole [periplasm]. Indole diffusion extracellular to periplasm, no gene assigned.
- H+ [periplasm] + Indole [periplasm] <=> H+ [cytosol] + Indole [cytosol]. Indole transport via proton symport, reversible, periplasmatic, no gene assigned.
- Inosine [extracellular space] <=> Inosine [periplasm]. Inosine diffusion extracellular to periplasm, no gene assigned.
- H+ [periplasm] + Inosine [periplasm] <=> H+ [cytosol] + Inosine [cytosol]. Inosine Transport in via Proton Symport, Reversible, periplasmatic, no gene assigned.
- Indanyl Glucuronide M1 [extracellular space] <=> Indanyl Glucuronide M1 [periplasm]. Indanyl Glucuronide M1 diffusion extracellular to periplasm, no gene assigned.
- H+ [periplasm] + Indanyl Glucuronide M1 [periplasm] => H+ [cytosol] + Indanyl Glucuronide M1 [cytosol]. Glucuronate transport in via proton symport Indanyl Glucuronide M1, periplasmatic, no gene assigned.
- Indinavir [cytosol] => Indinavir [periplasm]. beta-glucuronidase reaction product export Indinavir, periplasmatic, no gene assigned.
- Indinavir [extracellular space] <=> Indinavir [periplasm]. Indinavir diffusion extracellular to periplasm, no gene assigned.
- Isethionic acid [extracellular space] <=> Isethionic acid [periplasm]. Isethionic acid diffusion extracellular to periplasm, no gene assigned.
- ATP [cytosol] + H2O [cytosol] + Isethionic acid [periplasm] => ADP [cytosol] + H+ [cytosol] + Isethionic acid [cytosol] + phosphate [cytosol]. isethionate transport via ABC system, periplasmatic, no gene assigned.
- Isoniazid [extracellular space] <=> Isoniazid [periplasm]. Isoniazid diffusion extracellular to periplasm, no gene assigned.
- Isoniazid [periplasm] <=> Isoniazid [cytosol]. Isoniazid permease, periplasmatic, no gene assigned.
- Isosorbide 5-Mononitrate 2-Beta-D-Glucuronide [extracellular space] <=> Isosorbide 5-Mononitrate 2-Beta-D-Glucuronide [periplasm]. Isosorbide 5-Mononitrate 2-Beta-D-Glucuronide diffusion extracellular to periplasm, no gene assigned.
- H+ [periplasm] + Isosorbide 5-Mononitrate 2-Beta-D-Glucuronide [periplasm] => H+ [cytosol] + Isosorbide 5-Mononitrate 2-Beta-D-Glucuronide [cytosol]. Glucuronate transport in via proton symport Isosorbide 5-Mononitrate 2-Beta-D-Glucuronide, periplasmatic, no gene assigned.
- Isosorbide 5-Mononitrate [cytosol] => Isosorbide 5-Mononitrate [periplasm]. beta-glucuronidase reaction product export Isosorbide 5-Mononitrate, periplasmatic, no gene assigned.
- Isosorbide 5-Mononitrate [extracellular space] <=> Isosorbide 5-Mononitrate [periplasm]. Isosorbide 5-Mononitrate  diffusion extracellular to periplasm, no gene assigned.
- Ketoprofen Glucuronide [extracellular space] <=> Ketoprofen Glucuronide [periplasm]. Ketoprofen Glucuronide diffusion extracellular to periplasm, no gene assigned.
- H+ [periplasm] + Ketoprofen Glucuronide [periplasm] => H+ [cytosol] + Ketoprofen Glucuronide [cytosol]. Glucuronate transport in via proton symport Ketoprofen Glucuronide, periplasmatic, no gene assigned.
- Ketoprofen (2-(3-Benzoylphenyl)Propionic Acid) [cytosol] => Ketoprofen (2-(3-Benzoylphenyl)Propionic Acid) [periplasm]. beta-glucuronidase reaction product export Ketoprofen (2-(3-Benzoylphenyl)Propionic Acid), periplasmatic, no gene assigned.
- Ketoprofen (2-(3-Benzoylphenyl)Propionic Acid) [extracellular space] <=> Ketoprofen (2-(3-Benzoylphenyl)Propionic Acid) [periplasm]. Ketoprofen (2-(3-Benzoylphenyl)Propionic Acid) diffusion extracellular to periplasm, no gene assigned.
- potassium [extracellular space] <=> potassium [periplasm]. potassium diffusion extracellular to periplasm, no gene assigned.
- potassium [periplasm] <=> potassium [cytosol]. potassium transport via uniport reversible (facilitated diffusion), periplasmatic, no gene assigned.
- H+ [periplasm] + potassium [cytosol] => H+ [cytosol] + potassium [periplasm]. potassium proton antiporter irreversible, periplasmatic, no gene assigned.
- Lactulose [extracellular space] <=> Lactulose [periplasm]. Lactulose diffusion extracellular to periplasm, no gene assigned.
- H+ [periplasm] + Lactulose [periplasm] <=> H+ [cytosol] + Lactulose [cytosol]. Lactulose transport via proton symport, periplasmatic, no gene assigned.
- D-lactate [extracellular space] <=> D-lactate [periplasm]. D-lactate diffusion extracellular to periplasm, no gene assigned.
- H+ [periplasm] + D-lactate [periplasm] <=> H+ [cytosol] + D-lactate [cytosol]. D-Lactate Transport via Proton Symport, periplasmatic, no gene assigned.
- L-lactate [extracellular space] <=> L-lactate [periplasm]. L-lactate diffusion extracellular to periplasm, no gene assigned.
- H+ [periplasm] + L-lactate [periplasm] <=> H+ [cytosol] + L-lactate [cytosol]. L-Lactate Reversible Transport via Proton Symport, periplasmatic, no gene assigned.
- Lactose [extracellular space] <=> Lactose [periplasm]. Lactose diffusion extracellular to periplasm, no gene assigned.
- ATP [cytosol] + H2O [cytosol] + Lactose [periplasm] => ADP [cytosol] + H+ [cytosol] + Lactose [cytosol] + phosphate [cytosol]. lactose transport via ABC system (import), periplasmatic, no gene assigned.
- H+ [periplasm] + Lactose [periplasm] <=> H+ [cytosol] + Lactose [cytosol]. Lactose transport via proton symport, periplasmatic, no gene assigned.
- L-cysteate(1-) [extracellular space] <=> L-cysteate(1-) [periplasm]. L-cysteate(1-) diffusion extracellular to periplasm, no gene assigned.
- L-cysteate(1-) [periplasm] + ATP [cytosol] + H2O [cytosol] => L-cysteate(1-) [cytosol] + ADP [cytosol] + H+ [cytosol] + phosphate [cytosol]. L-cysteate transport via ABC system, periplasmatic, no gene assigned.
- L-leucine [extracellular space] <=> L-leucine [periplasm]. L-leucine diffusion extracellular to periplasm, no gene assigned.
- ATP [cytosol] + H2O [cytosol] + L-leucine [periplasm] => ADP [cytosol] + H+ [cytosol] + L-leucine [cytosol] + phosphate [cytosol]. L-leucine transport via ABC system, periplasmatic, no gene assigned.
- H+ [periplasm] + L-leucine [periplasm] <=> H+ [cytosol] + L-leucine [cytosol]. L-leucine reversible transport via proton symport, periplasmatic, no gene assigned.
- Losartan-E3174/ losartan-M6 [cytosol] => Losartan-E3174/ losartan-M6 [periplasm]. beta-glucuronidase reaction product export Losartan-E3174/ losartan-M6, periplasmatic, no gene assigned.
- Losartan-E3174/ losartan-M6 [extracellular space] <=> Losartan-E3174/ losartan-M6 [periplasm]. Losartan-E3174/ losartan-M6 diffusion extracellular to periplasm, no gene assigned.
- Losartan-N1-glucuronide [extracellular space] <=> Losartan-N1-glucuronide [periplasm]. Losartan-N1-glucuronide diffusion extracellular to periplasm, no gene assigned.
- H+ [periplasm] + Losartan-N1-glucuronide [periplasm] => H+ [cytosol] + Losartan-N1-glucuronide [cytosol]. Glucuronate transport in via proton symport Losartan-N1-glucuronide, periplasmatic, no gene assigned.
- Losartan-M4 (glucuronide derivative) [extracellular space] <=> Losartan-M4 (glucuronide derivative) [periplasm]. Losartan-M4 (glucuronide derivative) diffusion extracellular to periplasm, no gene assigned.
- H+ [periplasm] + Losartan-M4 (glucuronide derivative) [periplasm] => H+ [cytosol] + Losartan-M4 (glucuronide derivative) [cytosol]. Glucuronate transport in via proton symport Losartan-M4 (glucuronide derivative), periplasmatic, no gene assigned.
- Losartan-N2-glucuronide / Losartan-M7 [extracellular space] <=> Losartan-N2-glucuronide / Losartan-M7 [periplasm]. Losartan-N2-glucuronide / Losartan-M7 diffusion extracellular to periplasm, no gene assigned.
- H+ [periplasm] + Losartan-N2-glucuronide / Losartan-M7 [periplasm] => H+ [cytosol] + Losartan-N2-glucuronide / Losartan-M7 [cytosol]. Glucuronate transport in via proton symport Losartan-N2-glucuronide / Losartan-M7, periplasmatic, no gene assigned.
- Losartan [cytosol] => Losartan [periplasm]. beta-glucuronidase reaction product export Losartan, periplasmatic, no gene assigned.
- Losartan [extracellular space] <=> Losartan [periplasm]. Losartan diffusion extracellular to periplasm, no gene assigned.
- Maltohexaose [extracellular space] <=> Maltohexaose [periplasm]. Maltohexaose diffusion extracellular to periplasm, no gene assigned.
- ATP [cytosol] + H2O [cytosol] + Maltohexaose [periplasm] => ADP [cytosol] + H+ [cytosol] + Maltohexaose [cytosol] + phosphate [cytosol]. maltohexaose transport via ABC system, periplasmatic, no gene assigned.
- maltotriose [extracellular space] <=> maltotriose [periplasm]. maltotriose diffusion extracellular to periplasm, no gene assigned.
- ATP [cytosol] + H2O [cytosol] + maltotriose [periplasm] => ADP [cytosol] + H+ [cytosol] + maltotriose [cytosol] + phosphate [cytosol]. Maltotriose transport via ABC system, periplasmatic (EC 3.6.3), no gene assigned.
- Maltose [extracellular space] <=> Maltose [periplasm]. Maltose diffusion extracellular to periplasm, no gene assigned.
- ATP [cytosol] + H2O [cytosol] + Maltose [periplasm] => ADP [cytosol] + H+ [cytosol] + Maltose [cytosol] + phosphate [cytosol]. maltose transport via ABC system, periplasmatic (EC 3.6.3.19), no gene assigned.
- Maltose [periplasm] + Phosphoenolpyruvate [cytosol] => Maltose 6-phosphate [cytosol] + Pyruvate [cytosol]. maltose transport via PEP:Pyr PTS, periplasmatic, no gene assigned.
- L-malate [extracellular space] <=> L-malate [periplasm]. (S)-malate(2-) diffusion extracellular to periplasm, no gene assigned.
- 2 H+ [periplasm] + L-malate [periplasm] => 2 H+ [cytosol] + L-malate [cytosol]. Malate transport via proton symport (2 H), periplasmatic, no gene assigned.
- D-Mannose 6-phosphate [extracellular space] <=> D-Mannose 6-phosphate [periplasm]. D-Mannose 6-phosphate diffusion extracellular to periplasm, no gene assigned.
- D-Mannose 6-phosphate [periplasm] + 2 phosphate [cytosol] => D-Mannose 6-phosphate [cytosol] + 2 phosphate [periplasm]. Mannose-6-phosphate transport via phosphate antiport, periplasmatic, no gene assigned.
- mannotriose (beta-1,4) [extracellular space] <=> mannotriose (beta-1,4) [periplasm]. mannotriose (beta-1,4) diffusion extracellular to periplasm, no gene assigned.
- ATP [cytosol] + H2O [cytosol] + mannotriose (beta-1,4) [periplasm] => ADP [cytosol] + H+ [cytosol] + mannotriose (beta-1,4) [cytosol] + phosphate [cytosol]. mannotriose transport via ABC transporter, periplasmatic, no gene assigned.
- D-Mannose [extracellular space] <=> D-Mannose [periplasm]. D-Mannose diffusion extracellular to periplasm, no gene assigned.
- ATP [cytosol] + H2O [cytosol] + D-Mannose [periplasm] => ADP [cytosol] + H+ [cytosol] + D-Mannose [cytosol] + phosphate [cytosol]. mannose transport via ABC transporter, periplasmatic, no gene assigned.
- D-Mannose [periplasm] + Phosphoenolpyruvate [cytosol] => D-Mannose 6-phosphate [cytosol] + Pyruvate [cytosol]. D-mannose transport via PEP:Pyr PTS, periplasmatic, no gene assigned.
- Midazolam-Glucuronide [extracellular space] <=> Midazolam-Glucuronide [periplasm]. Midazolam-Glucuronide diffusion extracellular to periplasm, no gene assigned.
- H+ [periplasm] + Midazolam-Glucuronide [periplasm] => H+ [cytosol] + Midazolam-Glucuronide [cytosol]. Glucuronate transport in via proton symport Midazolam-glucuronide, periplasmatic, no gene assigned.
- Midazolam Glucuronide [extracellular space] <=> Midazolam Glucuronide [periplasm]. Midazolam Glucuronide diffusion extracellular to periplasm, no gene assigned.
- H+ [periplasm] + Midazolam Glucuronide [periplasm] => H+ [cytosol] + Midazolam Glucuronide [cytosol]. Glucuronate transport in via proton symport Midazolam Glucuronide, periplasmatic, no gene assigned.
- Midazolam [cytosol] => Midazolam [periplasm]. beta-glucuronidase reaction product export Midazolam, periplasmatic, no gene assigned.
- Midazolam [extracellular space] <=> Midazolam [periplasm]. Midazolam diffusion extracellular to periplasm, no gene assigned.
- Melibiose [extracellular space] <=> Melibiose [periplasm]. Melibiose diffusion extracellular to periplasm, no gene assigned.
- H+ [periplasm] + Melibiose [periplasm] <=> H+ [cytosol] + Melibiose [cytosol]. Melibiose transport in via symport, reversible, periplasmatic, no gene assigned.
- methanol [extracellular space] <=> methanol [periplasm]. methanol diffusion extracellular to periplasm, no gene assigned.
- methanol [periplasm] <=> methanol [cytosol]. Methanol Diffusion, periplasmatic, no gene assigned.
- L-methionyl-L-alanine [extracellular space] <=> L-methionyl-L-alanine [periplasm]. L-methionyl-L-alanine diffusion extracellular to periplasm, no gene assigned.
- ATP [cytosol] + H2O [cytosol] + L-methionyl-L-alanine [periplasm] => ADP [cytosol] + H+ [cytosol] + L-methionyl-L-alanine [cytosol] + phosphate [cytosol]. L-methionyl-L-alanine transport via ABC system, periplasmatic, no gene assigned.
- L-methionine-R-sulfoxide [extracellular space] <=> L-methionine-R-sulfoxide [periplasm]. L-methionine-R-sulfoxide diffusion extracellular to periplasm, no gene assigned.
- ATP [cytosol] + H2O [cytosol] + L-methionine-R-sulfoxide [periplasm] => ADP [cytosol] + H+ [cytosol] + L-methionine-R-sulfoxide [cytosol] + phosphate [cytosol]. L-methionine R-oxide transport via ABC system, periplasmatic, no gene assigned.
- L-Methionine Sulfoxide [extracellular space] <=> L-Methionine Sulfoxide [periplasm]. L-Methionine Sulfoxide diffusion extracellular to periplasm, no gene assigned.
- ATP [cytosol] + H2O [cytosol] + L-Methionine Sulfoxide [periplasm] => ADP [cytosol] + H+ [cytosol] + L-Methionine Sulfoxide [cytosol] + phosphate [cytosol]. L-methionine S-oxide transport via ABC system, periplasmatic, no gene assigned.
- D-Methionine [extracellular space] <=> D-Methionine [periplasm]. D-Methionine diffusion extracellular to periplasm, no gene assigned.
- ATP [cytosol] + H2O [cytosol] + D-Methionine [periplasm] => ADP [cytosol] + H+ [cytosol] + D-Methionine [cytosol] + phosphate [cytosol]. D-methionine transport via ABC system, periplasmatic, no gene assigned.
- L-methionine [extracellular space] <=> L-methionine [periplasm]. L-methionine diffusion extracellular to periplasm, no gene assigned.
- magnesium [extracellular space] <=> magnesium [periplasm]. magnesium diffusion extracellular to periplasm, no gene assigned.
- ATP [cytosol] + H2O [cytosol] + magnesium [periplasm] => ADP [cytosol] + H+ [cytosol] + magnesium [cytosol] + phosphate [cytosol]. magnesium transport via ABC system, periplasmatic, no gene assigned.
- magnesium [cytosol] <=> magnesium [periplasm]. magnesium transport in/out via permease (no H+), periplasmatic, no gene assigned.
- Misonidazole Glucuronide [extracellular space] <=> Misonidazole Glucuronide [periplasm]. Misonidazole Glucuronide diffusion extracellular to periplasm, no gene assigned.
- H+ [periplasm] + Misonidazole Glucuronide [periplasm] => H+ [cytosol] + Misonidazole Glucuronide [cytosol]. Glucuronate transport in via proton symport Misonidazole Glucuronide, periplasmatic, no gene assigned.
- Misonidazole [cytosol] => Misonidazole [periplasm]. beta-glucuronidase reaction product export Misonidazole, periplasmatic, no gene assigned.
- Misonidazole [extracellular space] <=> Misonidazole [periplasm]. Misonidazole diffusion extracellular to periplasm, no gene assigned.
- Menaquinone 8 [cytosol] <=> Menaquinone 8 [periplasm]. Menaquinone Secretion/ Uptake (Menaquinone 8), periplasmatic, no gene assigned.
- Menaquinone 8 [extracellular space] <=> Menaquinone 8 [periplasm]. Menaquinone 8 diffusion extracellular to periplasm, no gene assigned.
- Mn2+ [extracellular space] <=> Mn2+ [periplasm]. Mn2+ diffusion extracellular to periplasm, no gene assigned.
- H+ [periplasm] + Mn2+ [periplasm] => H+ [cytosol] + Mn2+ [cytosol]. manganese transport in via proton symport, periplasmatic, no gene assigned.
- D-Mannitol [extracellular space] <=> D-Mannitol [periplasm]. D-Mannitol diffusion extracellular to periplasm, no gene assigned.

Subsystem: Transport, periplasmatic